EMBL GEMs Ruminococcus lactaris ATCC 29176: Lipopolysaccharide Biosynthesis / Recycling
Organism: Ruminococcus lactaris ATCC 29176
4 reactions.
The model file names no subsystems; reactions are grouped by the subsystem or pathway that their identifiers have in BiGG, VMH, KEGG or MetaCyc, so a group may be only a fragment of its pathway.

1. Galactosyltransferase LPS O antigen biosynthesis (OGLT)
   Undecaprenyl phosphate + UDPgalactose => UMP + Undecaprenyl-diphosphate-galactose  (cytosol)

2. Rhamnosyl transferase LPS O antigen biosynthesis (ORLT)
   DTDP-L-rhamnose + Undecaprenyl-diphosphate-galactose => DTDP + H+ + Undecaprenyl-diphosphate-galactose-rhamnose  (cytosol)

3. Mannosyl transferase LPS O antigen biosynthesis (OMLT)
   GDP-D-mannose + Undecaprenyl-diphosphate-galactose-rhamnose => GDP + H+ + Undecaprenyl-diphosphate-galactose-rhamnose-mannose  (cytosol)

4. Abequosyl transferase LPS O antigen biosynthesis (OALT)
   Undecaprenyl-diphosphate-galactose-rhamnose-mannose + CDP-abequose => CDP + H+ + Undecaprenyl diphosphate galactose-rhamnose-mannose-abequose  (cytosol)